Primary bile acid biosynthesis in Gardnerella vaginalis
Subsystem of 2702.107 (emmamglass/bacterialvaginosis_interactions), a genome-scale metabolic model of Gardnerella vaginalis. It holds 4 reactions and 1 gene.
The model file names no subsystems; reactions are grouped by the subsystem or pathway that their identifiers have in BiGG, VMH, KEGG or MetaCyc, so a group may be only a fragment of its pathway.
Identifiers like metg:HT051_02635 are KEGG genes, often of other species, which seem to stand in for this genome's matching genes.

reaction | equation | compartment | EC | gene rule | PMID
Glycochenodeoxycholate amidohydrolase | Glycochenodeoxycholate + H2O <-> Chenodiol + Glycine | cytosol | 3.5.1.24 | metg:HT051_02635 | -
Glycocholate amidohydrolase | Glycocholate + H2O <-> Cholate + Glycine | cytosol | 3.5.1.24 | metg:HT051_02635 | -
Taurocholate amidohydrolase | Taurocholate + H2O <-> Taurine + Cholate | cytosol | 3.5.1.24 | metg:HT051_02635 | -
chenodeoxycholoyltaurine amidohydrolase | Taurochenodeoxycholate + H2O <-> Taurine + Chenodiol | cytosol | 3.5.1.24, 3.5.1.74 | metg:HT051_02635 | -